Phospholipid Biosynthesis CL(15:0cycw5/14:0/19:0cycw7/19:0cycw7) (SMP0001074, PW001058)

Organism: Escherichia coli
Category: Metabolite Pathway / Metabolic

Steps:
1. Water + 2 PGP(19:0cycv8c/19:iso) => 2 PG(19:0cycv8c/19:iso) + Phosphate; catalyst: phosphatidylglycerophosphatase (pgpB, pgpA)
2. PG(19:0cycv8c/19:iso) => Glycerol + CL(19:0cycv8c/19:0cycv8c/19:0cycv8c/19:0cycv8c); catalyst: cardiolipin synthase (clsB, clsA)
3. Dihydroxyacetone phosphate + Hydrogen Ion + NADPH => NADP + Glycerol 3-phosphate; catalyst: glycerol-3-phosphate dehydrogenase (aerobic) (gpsA); EC 1.1.1.94
4. Acyl carrier protein (acpP) + Glycerol 3-phosphate => Acyl carrier protein (acpP) + LPA(18:1(9Z)/0:0); catalyst: Glycerol-3-phosphate acyltransferase (plsB)
5. LPA(18:1(9Z)/0:0) + Stearoyl-CoA => Coenzyme A + DG(19:1(9Z)/18:1(9Z)/0:0); catalyst: 1-acyl-sn-glycerol-3-phosphate acyltransferase (plsC)
6. Cytidine triphosphate + Hydrogen Ion + DG(19:1(9Z)/18:1(9Z)/0:0) => CDP-DG(19:1(9Z)/18:1(9Z)) + Pyrophosphate; catalyst: Phosphatidate cytidylyltransferase (cdsA)
7. CDP-DG(19:1(9Z)/18:1(9Z)) + Glycerol 3-phosphate => Cytidine monophosphate + Hydrogen Ion + PGP(18:1(9Z)/18:1(9Z)); catalyst: CDP-diacylglycerol--glycerol-3-phosphate 3-phosphatidyltransferase (pgsA)
8. CDP-DG(19:1(9Z)/18:1(9Z)) + L-Serine => Cytidine monophosphate + Hydrogen Ion + PS(19:iso/18:1(9Z)); catalyst: CDP-diacylglycerol--serine O-phosphatidyltransferase (pssA)
9. Acyl carrier protein (acpP) + LPA(18:1(9Z)/0:0) => Acyl carrier protein (acpP) + DG(19:1(9Z)/18:1(9Z)/0:0); catalyst: 1-acyl-sn-glycerol-3-phosphate acyltransferase (plsC)
10. Octadecenoyl-CoA (N-C18:1CoA) + Glycerol 3-phosphate => Coenzyme A + LPA(18:1(9Z)/0:0); catalyst: Glycerol-3-phosphate acyltransferase (plsB)
11. Hydrogen Ion + PS(15:0cyclo/14:0(3-OH)) => PE(15:0cyclo/14:0(3-OH)) + Carbon dioxide; catalyst: Phosphatidylserine decarboxylase proenzyme (psd)
12. PG(19:0cycv8c/19:iso) + PE(15:0cyclo/14:0(3-OH)) => Ethanolamine + CL(15:0cyclo/14:0/19:0cycv8c/19:0cycv8c); catalyst: cardiolipin synthase c (clsC)

Linked pathways:
glycolysis and pyruvate dehydrogenase (SMP00807)

Proteins:
1-acyl-sn-glycerol-3-phosphate acyltransferase (plsC, P26647); Cardiolipin synthase (clsA, P0A6H8); Glycerol-3-phosphate dehydrogenase [NAD(P)+] (gpsA, P0A6S7); Phosphatidylglycerophosphatase A (pgpA, P18200); CDP-diacylglycerol--serine O-phosphatidyltransferase (pssA, P23830); Putative cardiolipin synthase ybhO (clsB, P0AA84); Acyl carrier protein (acpP, P0A6A8); Glycerol-3-phosphate acyltransferase (plsB, P0A7A7); CDP-diacylglycerol--glycerol-3-phosphate 3-phosphatidyltransferase (pgsA, P0ABF8); cardiolipin synthase c (clsC, P75919); Phosphatidate cytidylyltransferase (cdsA, P0ABG1); Phosphatidylserine decarboxylase proenzyme (psd, P0A8K1); Phosphatidylglycerophosphatase B (pgpB, P0A924)

Metabolites:
CDP-DG(19:1(9Z)/18:1(9Z)); CL(15:0cyclo/14:0/19:0cycv8c/19:0cycv8c); CL(19:0cycv8c/19:0cycv8c/19:0cycv8c/19:0cycv8c); Carbon dioxide; Coenzyme A; Cytidine monophosphate; Cytidine triphosphate; DG(19:1(9Z)/18:1(9Z)/0:0); Dihydroxyacetone phosphate; Ethanolamine; Glycerol; Glycerol 3-phosphate; Hydrogen Ion; L-Serine; LPA(18:1(9Z)/0:0); NADP; NADPH; Octadecenoyl-CoA (N-C18:1CoA); PE(15:0cyclo/14:0(3-OH)); PG(19:0cycv8c/19:iso); PGP(18:1(9Z)/18:1(9Z)); PGP(19:0cycv8c/19:iso); PS(15:0cyclo/14:0(3-OH)); PS(19:iso/18:1(9Z)); Phosphate; Pyrophosphate; Stearoyl-CoA; Water

Summary:
Phospholipids are membrane components in E. coli. The major phospholipids of E. coli are phosphatidylethanolamine, phosphatidylglycerol, and cardiolipin. All phospholipids contain sn-glycerol-3-phosphate esterified with fatty acids at the sn-1 and sn-2 positions. The reaction starts from a glycerone phosphate (dihydroxyacetone phosphate) produced in glycolysis. The glycerone phosphate is transformed into an sn-glycerol 3-phosphate (glycerol 3 phosphate) by NADPH-driven glycerol-3-phosphate dehydrogenase. sn-Glycerol 3-phosphate is transformed to a 1-acyl-sn-glycerol 3-phosphate (lysophosphatidic acid). This can be achieved by an sn-glycerol-3-phosphate acyltransferase that interacts either with a long-chain acyl-CoA or with an acyl-[acp]. The 1-acyl-sn-glycerol 3-phosphate is transformed into a 1,2-diacyl-sn-glycerol 3-phosphate (phosphatidic acid) through a 1-acylglycerol-3-phosphate O-acyltransferase. This compound is then converted into a CPD-diacylglycerol through a CTP phosphatidate cytididyltransferase. CPD-diacylglycerol can be transformed either into an L-1-phosphatidylserine or an L-1-phosphatidylglycerol-phosphate through a phosphatidylserine synthase or a phosphatidylglycerophosphate synthase, respectively. The L-1-phosphatidylserine transforms into L-1-phosphatidylethanolamine through a phosphatidylserine decarboxylase. On the other hand, L-1-phosphatidylglycerol-phosphate gets transformed into an L-1-phosphatidyl-glycerol through a phosphatidylglycerophosphatase. These 2 products combine to produce a cardiolipin and an ethanolamine. The L-1 phosphatidyl-glycerol can also interact with cardiolipin synthase resulting in a glycerol and a cardiolipin.

References:
PMID 26443744, PMID 8041620, PMID 9278503, PMID 16738553, PMID 10074094, PMID 6251087, PMID 6997313, PMID 1557036, PMID 2995358, PMID 2002065, PMID 9205837, PMID 3042771, PMID 7610040, PMID 3003065, PMID 8195097, PMID 9097040, PMID 2846511, PMID 8940025